One subsystem of Path2Models BMID000000141867, a genome-scale metabolic model of Bacillus amyloliquefaciens (strain ATCC 23350 / DSM 7 / BCRC 11601 / NBRC 15535 / NRRL B-14393): 9 reactions and 8 genes.
The model assigns no subsystems; reactions are grouped by the KEGG pathway of their KEGG reaction, so a group may be only a fragment of its pathway. Arrows are two-way because the pipeline did not curate directions.

1. Phenylacetate:CoA ligase, EC 6.2.1.-, 6.2.1.30
   diphosphate(3-) + AMP + phenylacetyl-CoA(4-) <-> CoA + ATP + phenylacetate  (intracellular)
   Genes: BAMF_2480

2. L-Phenylalanine:2-oxoglutarate aminotransferase, EC 2.6.1.1, 2.6.1.24, 2.6.1.42, 2.6.1.5, 2.6.1.57, 2.6.1.58, 2.6.1.60, 2.6.1.7, 2.6.1.9
   2-oxoglutarate + L-phenylalanine <-> keto-phenylpyruvate + L-glutamate  (intracellular)
   Genes: BAMF_2163 or BAMF_1050 or BAMF_2137

3. D-Phenylalanine:2-oxoglutarate aminotransferase, EC 2.6.1.21
   2-oxoglutarate + D-phenylalanine zwitterion <-> keto-phenylpyruvate + D-glutamate  (intracellular)
   Genes: BAMF_1060

4. D-phenylalanine:acceptor oxidoreductase (deaminating), EC 1.4.99.1
   H2O + D-phenylalanine zwitterion + an oxidized electron acceptor <-> NH4(+) + keto-phenylpyruvate + AH2  (intracellular)
   Genes: BAMF_3063

5. L-phenylalanine:NAD+ oxidoreductase (deaminating), EC 1.4.1.20, 1.4.1.9
   H2O + NAD(+) + L-phenylalanine <-> H(+) + NADH(2-) + NH4(+) + keto-phenylpyruvate  (intracellular)
   Genes: BAMF_1050 or BAMF_2137 or BAMF_2163

6. (S)-3-hydroxyacyl-CoA:NAD+ oxidoreductase, EC 1.1.1.157, 1.1.1.35
   H(+) + NADH(2-) + 3-oxoadipyl-CoA(5-) <-> 3-hydroxyadipyl-CoA + NAD(+)  (intracellular)
   Genes: BAMF_2314

7. L-Phenylalanine:oxygen oxidoreductase (deaminating), EC 1.4.3.2
   H2O + dioxygen + L-phenylalanine <-> NH4(+) + keto-phenylpyruvate + hydrogen peroxide  (intracellular)
   Genes: BAMF_1050 or BAMF_2137 or BAMF_2163

8. L-phenylalanine:pyruvate aminotransferase, EC 2.6.1.58
   pyruvate + L-phenylalanine <-> keto-phenylpyruvate + L-alanine zwitterion  (intracellular)
   Genes: BAMF_1050 or BAMF_2137 or BAMF_2163

9. Succinyl-CoA:acetyl-CoA C-acyltransferase, EC 2.3.1.-, 2.3.1.16, 2.3.1.174
   CoA + 3-oxoadipyl-CoA(5-) <-> acetyl-CoA(4-) + succinyl-CoA(5-)  (intracellular)
   Genes: BAMF_3123

Genes: BAMF_2480, BAMF_2163, BAMF_1050, BAMF_2137, BAMF_1060, BAMF_3063, BAMF_2314, BAMF_3123

Subsystem: Phenylalanine metabolism